filtered-Reactions.tbl (DriesClose/Validation-PaRMMoSaHN): sucrose degradation V (sucrose alpha-glucosidase)
Organism: an organism or community that the file does not name
8 reactions and 8 genes.

- H2O + Sucrose -> D-Glucose + D-Fructose in the cytosol. sucrose glucohydrolase (EC 3.2.1.26, 3.2.1.48), encoded by EGBHEG_06260 or EGBHEG_12535 or EGBHEG_12955.
- D-fructose-1,6-bisphosphate <-> Glycerone-phosphate + Glyceraldehyde3-phosphate in the cytosol. D-fructose-1,6-bisphosphate D-glyceraldehyde-3-phosphate-lyase (glycerone-phosphate-forming) (EC 4.1.2.13, 4.1.2.7), encoded by EGBHEG_00765.
- Glyceraldehyde3-phosphate <-> Glycerone-phosphate in the cytosol. D-glyceraldehyde-3-phosphate aldose-ketose-isomerase (EC 5.3.1.1), encoded by EGBHEG_07860 or EGBHEG_25940.
- Sedoheptulose 1,7-bisphosphate <-> Glycerone-phosphate + D-Erythrose4-phosphate in the cytosol. Sedoheptulose 1,7-bisphosphate D-glyceraldehyde-3-phosphate-lyase (EC 4.1.2.13, 4.1.2.7), encoded by EGBHEG_00765.
- D-fructose-1-phosphate <-> Glycerone-phosphate + D-Glyceraldehyde in the cytosol. D-Fructose 1-phosphate D-glyceraldehyde-3-phosphate-lyase (EC 4.1.2.13, 4.1.2.7), encoded by EGBHEG_00765.
- 1,6-di-O-phosphonato-beta-D-fructofuranose <-> Glycerone-phosphate + Glyceraldehyde3-phosphate in the cytosol. beta-D-fructose-1,6-bisphosphate D-glyceraldehyde-3-phosphate-lyase (glycerone-phosphate-forming) (EC 4.1.2.13, 4.1.2.7), encoded by EGBHEG_00765.
- ATP + D-Glyceraldehyde -> H+ + ADP + Glyceraldehyde3-phosphate in the cytosol. ATP:D-glyceraldehyde 3-phosphotransferase (EC 2.7.1.28), encoded by EGBHEG_01945 or EGBHEG_01950.
- H2O + Sucrose -> ALPHA-D-GLUCOSE + FRUCTOSE in the cytosol. sucrose alpha-glucohydrolase (EC 3.2.1.26, 3.2.1.48), encoded by EGBHEG_06260 or EGBHEG_12535 or EGBHEG_12955.